Glycerophospholipid metabolism in Bacillus cereus BAG1X1 2 (part 1 of 2)
Subsystem of AGORA2 Bacillus cereus BAG1X1 2, a genome-scale metabolic model of Bacillus cereus BAG1X1 2, version 2.01. It holds 202 reactions and 89 genes.

- 14-methyl-hexa-decanoyl-ACP + CoA ⇌ acyl carrier protein + fa12coa,Anteiso-C17:0 CoA Anteisoheptadecanoyl-CoA in the cytosol. 14-methyl-hexa-decanoyl-ACP[acyl-carrier-protein] transferase (EC 2.3.1.180), encoded by WP_000515902.1 or ICE_RS15310.
- 2-methylbutanoyl-CoA(4-) + acyl carrier protein ⇌ 2-methylbutanoyl-ACP,2-methylbutyryl-ACP + CoA in the cytosol. 2-methylbutanoyl-CoA[acyl-carrier-protein] transferase (EC 2.3.1.180), encoded by ICE_RS15310 or WP_000515902.1.
- 12-methyl-tetra-decanoyl-ACP + CoA ⇌ acyl carrier protein + fa4coa,Anteiso-C15:0 CoA Anteisopentadecanoyl-CoA in the cytosol. 12-methyl-tetra-decanoyl-ACP[acyl-carrier-protein] transferase (EC 2.3.1.180), encoded by WP_000515902.1 or ICE_RS15310.
- acyl carrier protein + isobutyryl-CoA(4-) ⇌ 2-methylpropionyl-ACP,isobutyryl-ACP + CoA in the cytosol. 2-methylpropionyl-CoA[acyl-carrier-protein] transferase (EC 2.3.1.180), encoded by WP_000515902.1 or ICE_RS15310.
- 14-methyl-pentadecanoyl-ACP + CoA ⇌ acyl carrier protein + fa6coa,Iso-C16:0 CoA Isohexadecanoyl-CoA in the cytosol. 14-methyl-pentadecanoyl-ACP[acyl-carrier-protein] transferase (EC 2.3.1.180), encoded by WP_000515902.1 or ICE_RS15310.
- 15-methyl-hexa-decanoyl-ACP + CoA ⇌ acyl carrier protein + fa11coa, Iso-C17:0 CoA Isoheptadecanoyl-CoA in the cytosol. 15-methyl-hexa-decanoyl-ACP[acyl-carrier-protein] transferase (EC 2.3.1.180), encoded by WP_000515902.1 or ICE_RS15310.
- 13-methyl-tetra-decanoyl-ACP + CoA ⇌ acyl carrier protein + fa3coa,Iso-C15:0 CoA Isopentadecanoyl-CoA in the cytosol. 13-methyl-tetra-decanoyl-ACP[acyl-carrier-protein] transferase (EC 2.3.1.180), encoded by WP_000515902.1 or ICE_RS15310.
- 12-methyl-tridecanoyl-ACP + CoA ⇌ acyl carrier protein + fa1coa,Iso-C14:0 CoA Isotetradecanoyl-CoA in the cytosol. 12-methyl-tridecanoyl-ACP[acyl-carrier-protein] transferase (EC 2.3.1.180), encoded by ICE_RS15310 or WP_000515902.1.
- acyl carrier protein + Isovaleryl-CoA ⇌ 3-methylbutanoyl-ACP,isovaleryl-ACP + CoA in the cytosol. 3-methylbutanoyl-CoA[acyl-carrier-protein] transferase (EC 2.3.1.180), encoded by WP_000515902.1 or ICE_RS15310.
- CoA + Palmitoyl-ACP (n-C16:0ACP) ⇌ acyl carrier protein + Palmitoyl-CoA (n-C16:0CoA) in the cytosol. hexadecanoyl-ACP[acyl-carrier-protein] transferase (EC 2.3.1.180), encoded by WP_000515902.1 or ICE_RS15310.
- CoA + Octadecanoyl-ACP (n-C18:0ACP) ⇌ acyl carrier protein + Stearoyl-CoA (n-C18:0CoA) in the cytosol. stearyl-ACP[acyl-carrier-protein] transferase (EC 2.3.1.180), encoded by WP_000515902.1 or ICE_RS15310.
- CoA + Myristoyl-ACP (n-C14:0ACP) ⇌ acyl carrier protein + Tetradecanoyl-CoA (n-C14:0CoA) in the cytosol. tetradecanoyl-ACP[acyl-carrier-protein] transferase (EC 2.3.1.180), encoded by WP_000515902.1 or ICE_RS15310.
- 1-tetradecanoyl-sn-glycerol 3-phosphate + Tetradecanoyl-CoA (n-C14:0CoA) → CoA + 1,2-ditetradecanoyl-sn-glycerol 3-phosphate in the cytosol. myristoyl-1-acylglycerol-3-phosphate O-acyltransferase (EC 2.3.1.51), encoded by WP_000616580.1 or WP_000277778.1 or ICE_RS06875 or ICE_RS25175.
- CTP + H+ + 1,2-ditetradecanoyl-sn-glycerol 3-phosphate → CDP-1,2-ditetradecanoylglycerol + Diphosphate in the cytosol. CDP-diacylglycerol synthetase (n-C14:0) (EC 2.7.7.41), encoded by ICE_RS15160 or WP_000813592.1.
- CDP-1,2-ditetradecanoylglycerol + Glycerol 3-phosphate → CMP + H+ + Phosphatidylglycerophosphate (ditetradecanoyl, n-C14:0) in the cytosol. Phosphatidylglycerol synthase (n-C14:0) (EC 2.7.8.5), encoded by WP_001052977.1 or ICE_RS14965.
- H2O + Phosphatidylglycerophosphate (ditetradecanoyl, n-C14:0) → Phosphatidylglycerol (ditetradecanoyl, n-C14:0) + phosphate in the cytosol. phosphatidylglycerol phosphate phosphatase (n-C14:0) (EC 3.1.3.27), encoded by WP_000665103.1 or (ICE_RS19855 or ICE_RS07195 or ICE_RS02700).
- 2 Phosphatidylglycerol (ditetradecanoyl, n-C14:0) ⇌ cardiolipin (tetratetradecanoyl, n-C14:0) + Glycerol in the cytosol. myristoyl-cardiolipin synthase (EC 2.7.8.-), encoded by ICE_RS22695 or ICE_RS06055 or ICE_RS27480 or ICE_RS04920 or ICE_RS02270.
- 2 Phosphatidylglycerol (dihexadecanoyl, n-C16:0) ⇌ cardiolipin (tetrahexadecanoyl, n-C16:0) + Glycerol in the cytosol. palmitoyl-cardiolipin synthase (EC 2.7.8.-), encoded by ICE_RS02270 or ICE_RS04920 or ICE_RS06055 or ICE_RS27480 or ICE_RS22695.
- 2 Phosphatidylglycerol (dioctadecanoyl, n-C18:0) ⇌ cardiolipin (tetraoctadecanoyl, n-C18:0) + Glycerol in the cytosol. stearoyl-cardiolipin synthase (EC 2.7.8.-), encoded by ICE_RS02270 or ICE_RS04920 or ICE_RS06055 or ICE_RS27480 or ICE_RS22695.
- 2 Phosphatidylglycerol (12-methyl-tetradecanoyl, anteiso-C15) ⇌ cardiolipin (12-methyl-tetradecanoyl, anteiso-C15) + Glycerol in the cytosol. anteisopentadecanoyl-cardiolipin synthase (EC 2.7.8.-), encoded by ICE_RS22695 or ICE_RS04920 or ICE_RS27480 or ICE_RS06055 or ICE_RS02270.
- 2 Phosphatidylglycerol (14-methyl-hexadecanoyl, anteiso-C17) ⇌ cardiolipin (14-methyl-hexadecanoyl, anteiso-C17) + Glycerol in the cytosol. anteisoheptadecanoyl-cardiolipin synthase (EC 2.7.8.-), encoded by ICE_RS06055 or ICE_RS27480 or ICE_RS04920 or ICE_RS22695 or ICE_RS02270.
- 2 Phosphatidylglycerol (12-methyltridecanoyl, iso-C14) ⇌ cardiolipin (12-methyl-tridecanoyl, iso-C14) + Glycerol in the cytosol. isotetradecanoyl-cardiolipin synthase (EC 2.7.8.-), encoded by ICE_RS02270 or ICE_RS22695 or ICE_RS04920 or ICE_RS06055 or ICE_RS27480.
- 2 Phosphatidylglycerol (13-methyltetradecanoyl, iso-C15) ⇌ cardiolipin (13-methyl-tetradecanoyl, iso-C15) + Glycerol in the cytosol. isopentadecanoyl-cardiolipin synthase (EC 2.7.8.-), encoded by ICE_RS06055 or ICE_RS27480 or ICE_RS04920 or ICE_RS22695 or ICE_RS02270.
- 2 Phosphatidylglycerol (14-methylpentadecanoyl, iso-C16) ⇌ cardiolipin (14-methyl-pentadecanoyl, iso-C16) + Glycerol in the cytosol. isohexadecanoyl-cardiolipin synthase (EC 2.7.8.-), encoded by ICE_RS02270 or ICE_RS27480 or ICE_RS06055 or ICE_RS04920 or ICE_RS22695.
- 2 Phosphatidylglycerol (15-methyl-hexadecanoyl, iso-C17) ⇌ cardiolipin (15-methyl-hexadecanoyl, iso-C17) + Glycerol in the cytosol. isoheptadecanoyl-cardiolipin synthase (EC 2.7.8.-), encoded by ICE_RS22695 or ICE_RS04920 or ICE_RS06055 or ICE_RS27480 or ICE_RS02270.
- ATP + Glycerol → ADP + Glycerol 3-phosphate + H+ in the cytosol. Glycerol Kinase (EC 2.7.1.30), encoded by ICE_RS01555 or WP_000760007.1.
- Dodecanoyl-ACP (n-C12:0ACP) + Glycerol 3-phosphate → 1-acyl-sn-glycerol 3-phosphate(2-) + acyl carrier protein in the cytosol. glycerol-3-phosphate acyltransferase (C12:0) (EC 2.3.1.15), encoded by (WP_000610838.1 or WP_000258974.1) or (ICE_RS14135 and ICE_RS15315).
- 1-acyl-sn-glycerol 3-phosphate(2-) + Dodecanoyl-ACP (n-C12:0ACP) → acyl carrier protein + 1,2-didodecanoyl-sn-glycerol 3-phosphate in the cytosol. 1-tetradecanoyl-sn-glycerol 3-phosphate O-acyltransferase (n-C12:0) (EC 2.3.1.51), encoded by ICE_RS06875 or ICE_RS25175 or WP_000277778.1 or WP_000616580.1.
- CTP + H+ + 1,2-didodecanoyl-sn-glycerol 3-phosphate → CDP-1,2-didodecanoylglycerol + Diphosphate in the cytosol. CDP-diacylglycerol synthetase (n-C12:0) (EC 2.7.7.41), encoded by ICE_RS15160 or WP_000813592.1.
- CDP-1,2-didodecanoylglycerol + Glycerol 3-phosphate → CMP + H+ + Phosphatidylglycerophosphate (didodecanoyl, n-C12:0) in the cytosol. Phosphatidylglycerol synthase (n-C12:0) (EC 2.7.8.5), encoded by ICE_RS14965 or WP_001052977.1.
- H2O + Phosphatidylglycerophosphate (didodecanoyl, n-C12:0) → Phosphatidylglycerol (didodecanoyl, n-C12:0) + phosphate in the cytosol. phosphatidylglycerol phosphate phosphatase (n-C14:0) (EC 3.1.3.27), encoded by WP_000665103.1 or (ICE_RS07195 or ICE_RS02700 or ICE_RS19855).
- CDP-1,2-didodecanoylglycerol + L-serine → CMP + H+ + phosphatidylserine (didodecanoyl, n-C12:0) in the cytosol. Phosphatidylserine syntase (n-C12:0) (EC 2.7.8.8), encoded by ICE_RS03320 or ICE_RS01240 or WP_000483075.1 or WP_000285417.1 or WP_033657499.1 or ICE_RS13565.
- H+ + phosphatidylserine (didodecanoyl, n-C12:0) → CO2 + phosphatidylethanolamine (didodecanoyl, n-C12:0) in the cytosol. Phosphatidylserine decarboxylase (n-C12:0) (EC 4.1.1.65), encoded by ICE_RS17730 or WP_001255005.1.
- 1-acyl-sn-glycerol 3-phosphate(2-) + H2O → laurate + Glycerol 3-phosphate + H+ in the cytosol. Lysophospholipase L1 (2-acylglycerophosphotidate, n-C12:0) (EC 3.1.1.5), encoded by ICE_RS19845 or ICE_RS05165.
- Glycerol 3-phosphate + Myristoyl-ACP (n-C14:0ACP) → 1-tetradecanoyl-sn-glycerol 3-phosphate + acyl carrier protein in the cytosol. glycerol-3-phosphate acyltransferase (C14:0) (EC 2.3.1.15), encoded by (WP_000610838.1 or WP_000258974.1) or (ICE_RS14135 and ICE_RS15315).
- 1-tetradecanoyl-sn-glycerol 3-phosphate + Myristoyl-ACP (n-C14:0ACP) → acyl carrier protein + 1,2-ditetradecanoyl-sn-glycerol 3-phosphate in the cytosol. 1-tetradecanoyl-sn-glycerol 3-phosphate O-acyltransferase (n-C14:0) (EC 2.3.1.51), encoded by ICE_RS25175 or ICE_RS06875 or WP_000616580.1 or WP_000277778.1.
- 1-tetradecanoyl-sn-glycerol 3-phosphate + H2O → Glycerol 3-phosphate + H+ + tetradecanoate (n-C14:0) in the cytosol. Lysophospholipase L1 (2-acylglycerophosphotidate, n-C14:0) (EC 3.1.1.5), encoded by ICE_RS05165 or ICE_RS19845.
- Glycerol 3-phosphate + cis-tetradec-7-enoyl-[acyl-carrier protein] (n-C14:1) → 1-tetradec-7-enoyl-sn-glycerol 3-phosphate + acyl carrier protein in the cytosol. glycerol-3-phosphate acyltransferase (C14:1) (EC 2.3.1.15), encoded by (WP_000258974.1 or WP_000610838.1) or (ICE_RS14135 and ICE_RS15315).
- 1-tetradec-7-enoyl-sn-glycerol 3-phosphate + cis-tetradec-7-enoyl-[acyl-carrier protein] (n-C14:1) → acyl carrier protein + 1,2-ditetradec-7-enoyl-sn-glycerol 3-phosphate in the cytosol. 1-tetradec-7-enoyl-sn-glycerol 3-phosphate O-acyltransferase (n-C14:1) (EC 2.3.1.51), encoded by WP_000616580.1 or WP_000277778.1 or ICE_RS25175 or ICE_RS06875.
- CTP + H+ + 1,2-ditetradec-7-enoyl-sn-glycerol 3-phosphate → CDP-1,2-ditetradec-7-enoylglycerol + Diphosphate in the cytosol. CDP-diacylglycerol synthetase (n-C14:1) (EC 2.7.7.41), encoded by WP_000813592.1 or ICE_RS15160.
- CDP-1,2-ditetradec-7-enoylglycerol + Glycerol 3-phosphate → CMP + H+ + Phosphatidylglycerophosphate (ditetradec-7-enoyl, n-C14:1) in the cytosol. Phosphatidylglycerol synthase (n-C14:1) (EC 2.7.8.5), encoded by ICE_RS14965 or WP_001052977.1.
- H2O + Phosphatidylglycerophosphate (ditetradec-7-enoyl, n-C14:1) → Phosphatidylglycerol (ditetradec-7-enoyl, n-C14:1) + phosphate in the cytosol. phosphatidylglycerol phosphate phosphatase (n-C14:1) (EC 3.1.3.27), encoded by WP_000665103.1 or (ICE_RS19855 or ICE_RS07195 or ICE_RS02700).
- CDP-1,2-ditetradec-7-enoylglycerol + L-serine → CMP + H+ + phosphatidylserine (ditetradec-7-enoyl, n-C14:1) in the cytosol. Phosphatidylserine syntase (n-C14:1) (EC 2.7.8.8), encoded by WP_033657499.1 or WP_000285417.1 or ICE_RS13565 or ICE_RS03320 or ICE_RS01240 or WP_000483075.1.
- H+ + phosphatidylserine (ditetradec-7-enoyl, n-C14:1) → CO2 + phosphatidylethanolamine (ditetradec-7-enoyl, n-C14:1) in the cytosol. Phosphatidylserine decarboxylase (n-C14:1) (EC 4.1.1.65), encoded by WP_001255005.1 or ICE_RS17730.
- 1-tetradec-7-enoyl-sn-glycerol 3-phosphate + H2O → Glycerol 3-phosphate + H+ + tetradecenoate (n-C14:1) in the cytosol. Lysophospholipase L1 (2-acylglycerophosphotidate, n-C14:1) (EC 3.1.1.5), encoded by ICE_RS05165 or ICE_RS19845.
- Glycerol 3-phosphate + Palmitoyl-ACP (n-C16:0ACP) → 1-hexadecanoyl-sn-glycerol 3-phosphate + acyl carrier protein in the cytosol. glycerol-3-phosphate acyltransferase (C16:0) (EC 2.3.1.15), encoded by (WP_000610838.1 or WP_000258974.1) or (ICE_RS15315 and ICE_RS14135).
- 1-hexadecanoyl-sn-glycerol 3-phosphate + Palmitoyl-CoA (n-C16:0CoA) → CoA + 1,2-dihexadecanoyl-sn-glycerol 3-phosphate in the cytosol. palmitoyl-1-acylglycerol-3-phosphate O-acyltransferase (EC 2.3.1.51), encoded by ICE_RS25175 or ICE_RS06875 or WP_000277778.1 or WP_000616580.1.
- CTP + H+ + 1,2-dihexadecanoyl-sn-glycerol 3-phosphate → CDP-1,2-dihexadecanoylglycerol + Diphosphate in the cytosol. CDP-diacylglycerol synthetase (n-C16:0) (EC 2.7.7.41), encoded by ICE_RS15160 or WP_000813592.1.
- CDP-1,2-dihexadecanoylglycerol + Glycerol 3-phosphate → CMP + H+ + Phosphatidylglycerophosphate (dihexadecanoyl, n-C16:0) in the cytosol. Phosphatidylglycerol synthase (n-C16:0) (EC 2.7.8.5), encoded by ICE_RS14965 or WP_001052977.1.
- H2O + Phosphatidylglycerophosphate (dihexadecanoyl, n-C16:0) → Phosphatidylglycerol (dihexadecanoyl, n-C16:0) + phosphate in the cytosol. phosphatidylglycerol phosphate phosphatase (n-C16:0) (EC 3.1.3.27), encoded by WP_000665103.1 or (ICE_RS07195 or ICE_RS02700 or ICE_RS19855).
- CDP-1,2-dihexadecanoylglycerol + L-serine → CMP + H+ + phosphatidylserine (dihexadecanoyl, n-C16:0) in the cytosol. Phosphatidylserine syntase (n-C16:0) (EC 2.7.8.8), encoded by WP_000285417.1 or ICE_RS13565 or WP_033657499.1 or WP_000483075.1 or ICE_RS03320 or ICE_RS01240.
- H+ + phosphatidylserine (dihexadecanoyl, n-C16:0) → CO2 + phosphatidylethanolamine (dihexadecanoyl, n-C16:0) in the cytosol. Phosphatidylserine decarboxylase (n-C16:0) (EC 4.1.1.65), encoded by WP_001255005.1 or ICE_RS17730.
- 1-hexadecanoyl-sn-glycerol 3-phosphate + Palmitoyl-ACP (n-C16:0ACP) → acyl carrier protein + 1,2-dihexadecanoyl-sn-glycerol 3-phosphate in the cytosol. 1-hexadecanoyl-sn-glycerol 3-phosphate O-acyltransferase (n-C16:0) (EC 2.3.1.51), encoded by WP_000616580.1 or WP_000277778.1 or ICE_RS06875 or ICE_RS25175.
- 1-hexadecanoyl-sn-glycerol 3-phosphate + H2O → Glycerol 3-phosphate + H+ + Hexadecanoate (n-C16:0) in the cytosol. Lysophospholipase L1 (2-acylglycerophosphotidate, n-C16:0) (EC 3.1.1.5), encoded by ICE_RS05165 or ICE_RS19845.
- Glycerol 3-phosphate + cis-hexadec-9-enoyl-[acyl-carrier protein] (n-C16:1) → 1-hexadec-9-enoyl-sn-glycerol 3-phosphate + acyl carrier protein in the cytosol. glycerol-3-phosphate acyltransferase (C16:1) (EC 2.3.1.15), encoded by (WP_000258974.1 or WP_000610838.1) or (ICE_RS14135 and ICE_RS15315).
- 1-hexadec-9-enoyl-sn-glycerol 3-phosphate + cis-hexadec-9-enoyl-[acyl-carrier protein] (n-C16:1) → acyl carrier protein + 1,2-dihexadec-9-enoyl-sn-glycerol 3-phosphate in the cytosol. 1-hexadec-7-enoyl-sn-glycerol 3-phosphate O-acyltransferase (n-C16:1) (EC 2.3.1.51), encoded by ICE_RS06875 or ICE_RS25175 or WP_000277778.1 or WP_000616580.1.
- CTP + H+ + 1,2-dihexadec-9-enoyl-sn-glycerol 3-phosphate → CDP-1,2-dihexadec-9-enoylglycerol + Diphosphate in the cytosol. CDP-diacylglycerol synthetase (n-C16:1) (EC 2.7.7.41), encoded by WP_000813592.1 or ICE_RS15160.
- CDP-1,2-dihexadec-9-enoylglycerol + Glycerol 3-phosphate → CMP + H+ + Phosphatidylglycerophosphate (dihexadec-9-enoyl, n-C16:1) in the cytosol. Phosphatidylglycerol synthase (n-C16:1) (EC 2.7.8.5), encoded by WP_001052977.1 or ICE_RS14965.
- H2O + Phosphatidylglycerophosphate (dihexadec-9-enoyl, n-C16:1) → Phosphatidylglycerol (dihexadec-9-enoyl, n-C16:1) + phosphate in the cytosol. phosphatidylglycerol phosphate phosphatase (n-C16:1) (EC 3.1.3.27), encoded by WP_000665103.1 or (ICE_RS19855 or ICE_RS02700 or ICE_RS07195).
- CDP-1,2-dihexadec-9-enoylglycerol + L-serine → CMP + H+ + phosphatidylserine (dihexadec-9-enoyl, n-C16:1) in the cytosol. Phosphatidylserine syntase (n-C16:1) (EC 2.7.8.8), encoded by WP_033657499.1 or WP_000285417.1 or ICE_RS13565 or WP_000483075.1 or ICE_RS03320 or ICE_RS01240.
- H+ + phosphatidylserine (dihexadec-9-enoyl, n-C16:1) → CO2 + phosphatidylethanolamine (dihexadec-9enoyl, n-C16:1) in the cytosol. Phosphatidylserine decarboxylase (n-C16:1) (EC 4.1.1.65), encoded by ICE_RS17730 or WP_001255005.1.
- 1-hexadec-9-enoyl-sn-glycerol 3-phosphate + H2O → Glycerol 3-phosphate + H+ + Hexadecenoate (n-C16:1) in the cytosol. Lysophospholipase L1 (2-acylglycerophosphotidate, n-C16:1) (EC 3.1.1.5), encoded by ICE_RS05165 or ICE_RS19845.
- Glycerol 3-phosphate + Octadecanoyl-ACP (n-C18:0ACP) → 1-octadecanoyl-sn-glycerol 3-phosphate + acyl carrier protein in the cytosol. glycerol-3-phosphate acyltransferase (C18:0) (EC 2.3.1.15), encoded by (WP_000258974.1 or WP_000610838.1) or (ICE_RS15315 and ICE_RS14135).
- 1-octadecanoyl-sn-glycerol 3-phosphate + Stearoyl-CoA (n-C18:0CoA) → CoA + 1,2-dioctadecanoyl-sn-glycerol 3-phosphate in the cytosol. stearoyl-1-acylglycerol-3-phosphate O-acyltransferase (EC 2.3.1.51), encoded by ICE_RS25175 or ICE_RS06875 or WP_000616580.1 or WP_000277778.1.
- CTP + H+ + 1,2-dioctadecanoyl-sn-glycerol 3-phosphate → CDP-1,2-dioctadecanoylglycerol + Diphosphate in the cytosol. CDP-diacylglycerol synthetase (n-C18:0) (EC 2.7.7.41), encoded by WP_000813592.1 or ICE_RS15160.
- CDP-1,2-dioctadecanoylglycerol + Glycerol 3-phosphate → CMP + H+ + Phosphatidylglycerophosphate (dioctadecanoyl, n-C18:0) in the cytosol. Phosphatidylglycerol synthase (n-C18:0) (EC 2.7.8.5), encoded by WP_001052977.1 or ICE_RS14965.
- H2O + Phosphatidylglycerophosphate (dioctadecanoyl, n-C18:0) → Phosphatidylglycerol (dioctadecanoyl, n-C18:0) + phosphate in the cytosol. phosphatidylglycerol phosphate phosphatase (n-C18:0) (EC 3.1.3.27), encoded by WP_000665103.1 or (ICE_RS07195 or ICE_RS02700 or ICE_RS19855).
- CDP-1,2-dioctadecanoylglycerol + L-serine → CMP + H+ + phosphatidylserine (dioctadecanoyl, n-C18:0) in the cytosol. Phosphatidylserine syntase (n-C18:0) (EC 2.7.8.8), encoded by WP_000285417.1 or WP_033657499.1 or ICE_RS13565 or ICE_RS01240 or ICE_RS03320 or WP_000483075.1.
- H+ + phosphatidylserine (dioctadecanoyl, n-C18:0) → CO2 + phosphatidylethanolamine (dioctadecanoyl, n-C18:0) in the cytosol. Phosphatidylserine decarboxylase (n-C18:0) (EC 4.1.1.65), encoded by ICE_RS17730 or WP_001255005.1.
- H2O + 1,2-dioctadecanoyl-sn-glycerol 3-phosphate → 1,2-Diacyl-sn-glycerol (dioctadecanoyl, n-C18:0) + phosphate in the cytosol. Phosphatidate phosphatase (n-C18:0) (EC 3.1.3.4), no gene assigned.
- 1,2-Diacyl-sn-glycerol (dioctadecanoyl, n-C18:0) + ATP → ADP + H+ + 1,2-dioctadecanoyl-sn-glycerol 3-phosphate in the cytosol. diacylglycerol kinase (n-C18:0) (EC 2.7.1.107), encoded by ICE_RS17545 or WP_000085797.1 or WP_000715464.1 or WP_000977679.1.
- 1-octadecanoyl-sn-glycerol 3-phosphate + Octadecanoyl-ACP (n-C18:0ACP) → acyl carrier protein + 1,2-dioctadecanoyl-sn-glycerol 3-phosphate in the cytosol. 1-octadecanoyl-sn-glycerol 3-phosphate O-acyltransferase (n-C18:0) (EC 2.3.1.51), encoded by ICE_RS06875 or ICE_RS25175 or WP_000277778.1 or WP_000616580.1.
- 1-octadecanoyl-sn-glycerol 3-phosphate + H2O → Glycerol 3-phosphate + H+ + octadecanoate (n-C18:0) in the cytosol. Lysophospholipase L1 (2-acylglycerophosphotidate, n-C18:0) (EC 3.1.1.5), encoded by ICE_RS19845 or ICE_RS05165.
- Glycerol 3-phosphate + cis-octadec-11-enoyl-[acyl-carrier protein] (n-C18:1) → 1-octadec-11-enoyl-sn-glycerol 3-phosphate + acyl carrier protein in the cytosol. glycerol-3-phosphate acyltransferase (C18:1) (EC 2.3.1.15), encoded by (WP_000610838.1 or WP_000258974.1) or (ICE_RS15315 and ICE_RS14135).
- 1-octadec-11-enoyl-sn-glycerol 3-phosphate + cis-octadec-11-enoyl-[acyl-carrier protein] (n-C18:1) → acyl carrier protein + 1,2-dioctadec-11-enoyl-sn-glycerol 3-phosphate in the cytosol. 1-octadec-7-enoyl-sn-glycerol 3-phosphate O-acyltransferase (n-C18:1) (EC 2.3.1.51), encoded by WP_000616580.1 or WP_000277778.1 or ICE_RS25175 or ICE_RS06875.
- CTP + H+ + 1,2-dioctadec-11-enoyl-sn-glycerol 3-phosphate → CDP-1,2-dioctadec-11-enoylglycerol + Diphosphate in the cytosol. CDP-diacylglycerol synthetase (n-C18:1) (EC 2.7.7.41), encoded by WP_000813592.1 or ICE_RS15160.
- CDP-1,2-dioctadec-11-enoylglycerol + Glycerol 3-phosphate → CMP + H+ + Phosphatidylglycerophosphate (dioctadec-11-enoyl, n-C18:1) in the cytosol. Phosphatidylglycerol synthase (n-C18:1) (EC 2.7.8.5), encoded by WP_001052977.1 or ICE_RS14965.
- H2O + Phosphatidylglycerophosphate (dioctadec-11-enoyl, n-C18:1) → Phosphatidylglycerol (dioctadec-11-enoyl, n-C18:1) + phosphate in the cytosol. phosphatidylglycerol phosphate phosphatase (n-C18:1) (EC 3.1.3.27), encoded by WP_000665103.1 or (ICE_RS19855 or ICE_RS02700 or ICE_RS07195).
- CDP-1,2-dioctadec-11-enoylglycerol + L-serine → CMP + H+ + phosphatidylserine (dioctadec-11-enoyl, n-C18:1) in the cytosol. Phosphatidylserine syntase (n-C18:1) (EC 2.7.8.8), encoded by WP_000483075.1 or ICE_RS03320 or ICE_RS01240 or WP_000285417.1 or WP_033657499.1 or ICE_RS13565.
- H+ + phosphatidylserine (dioctadec-11-enoyl, n-C18:1) → CO2 + phosphatidylethanolamine (dioctadec-11-enoyl, n-C18:1) in the cytosol. Phosphatidylserine decarboxylase (n-C18:1) (EC 4.1.1.65), encoded by WP_001255005.1 or ICE_RS17730.
- 1-octadec-11-enoyl-sn-glycerol 3-phosphate + H2O → Glycerol 3-phosphate + H+ + octadecenoate (n-C18:1) in the cytosol. Lysophospholipase L1 (2-acylglycerophosphotidate, n-C18:1) (EC 3.1.1.5), encoded by ICE_RS05165 or ICE_RS19845.
- fa4coa,Anteiso-C15:0 CoA Anteisopentadecanoyl-CoA + Glycerol 3-phosphate + H+ → 1-anteisopentadecanoyl-sn-glycerol 3-phosphate (12-methyl-tetradecanoyl, anteiso-C15) + CoA in the cytosol. anteisopentadecanoyl-glycerol-3-phosphate O-acyltransferase (EC 2.3.1.15), encoded by (WP_000258974.1 or WP_000610838.1) or (ICE_RS15315 and ICE_RS14135).
- 1-anteisopentadecanoyl-sn-glycerol 3-phosphate (12-methyl-tetradecanoyl, anteiso-C15) + fa4coa,Anteiso-C15:0 CoA Anteisopentadecanoyl-CoA → CoA + H+ + 1,2-dianteisopentadecanoyl-sn-glycerol 3-phosphate (12-methyl-tetradecanoyl, anteiso-C15) in the cytosol. anteisopentadecanoyl-1-acylglycerol-3-phosphate O-acyltransferase (EC 2.3.1.51), encoded by ICE_RS25175 or ICE_RS06875 or WP_000616580.1 or WP_000277778.1.
- CTP + H+ + 1,2-dianteisopentadecanoyl-sn-glycerol 3-phosphate (12-methyl-tetradecanoyl, anteiso-C15) → CDP-1,2-dianteisopentadecanoylglycerol (12-methyl-tetradecanoyl, anteiso-C15) + Diphosphate in the cytosol. anteisopentadecanoyl-phosphatidate cytidylyltransferase (EC 2.7.7.41), encoded by ICE_RS15160 or WP_000813592.1.
- CDP-1,2-dianteisopentadecanoylglycerol (12-methyl-tetradecanoyl, anteiso-C15) + Glycerol 3-phosphate → CMP + H+ + Phosphatidylglycerophosphate (12-methyl-tetradecanoyl, anteiso-C15) in the cytosol. anteisopentadecanoyl-CDPdiacylglycerolsn-glycerol-3-phosphate 3-phosphatidyltransferase (EC 2.7.8.5), encoded by WP_001052977.1 or ICE_RS14965.
- H2O + Phosphatidylglycerophosphate (12-methyl-tetradecanoyl, anteiso-C15) → Phosphatidylglycerol (12-methyl-tetradecanoyl, anteiso-C15) + phosphate in the cytosol. anteisopentadecanoyl-Phosphatidylglycerophosphate phosphohydrolase (EC 3.1.3.27), encoded by WP_000665103.1 or (ICE_RS02700 or ICE_RS07195 or ICE_RS19855).
- CDP-1,2-dianteisopentadecanoylglycerol (12-methyl-tetradecanoyl, anteiso-C15) + L-serine → CMP + H+ + Phosphatidylserine (12-methyl-tetradecanoyl, anteiso-C15) in the cytosol. anteisopentadecanoyl-CDPdiacylglycerol-serine O-phosphatidyltransferase (EC 2.7.8.8), encoded by WP_000483075.1 or ICE_RS03320 or ICE_RS01240 or WP_000285417.1 or ICE_RS13565 or WP_033657499.1.
- H+ + Phosphatidylserine (12-methyl-tetradecanoyl, anteiso-C15) → CO2 + Phosphatidylethanolamine (12-methyl-tetradecanoyl, anteiso-C15) in the cytosol. anteisopentadecanoyl-phosphatidylserine decarboxylase (EC 4.1.1.65), encoded by WP_001255005.1 or ICE_RS17730.
- fa12coa,Anteiso-C17:0 CoA Anteisoheptadecanoyl-CoA + Glycerol 3-phosphate → 1-anteisoheptadecanoyl-sn-glycerol 3-phosphate (14-methyl-hexadecanoyl, anteiso-C17) + CoA in the cytosol. anteisoheptadecanoyl-glycerol-3-phosphate O-acyltransferase (EC 2.3.1.15), encoded by (WP_000258974.1 or WP_000610838.1) or (ICE_RS15315 and ICE_RS14135).
- 1-anteisoheptadecanoyl-sn-glycerol 3-phosphate (14-methyl-hexadecanoyl, anteiso-C17) + fa12coa,Anteiso-C17:0 CoA Anteisoheptadecanoyl-CoA → CoA + 1,2-dianteisoheptadecanoyl-sn-glycerol 3-phosphate (14-methyl-hexadecanoyl, anteiso-C17) in the cytosol. anteisoheptadecanoyl-1-acylglycerol-3-phosphate O-acyltransferase (EC 2.3.1.51), encoded by WP_000277778.1 or WP_000616580.1 or ICE_RS25175 or ICE_RS06875.
- CTP + H+ + 1,2-dianteisoheptadecanoyl-sn-glycerol 3-phosphate (14-methyl-hexadecanoyl, anteiso-C17) → CDP-1,2-dianteisoheptadecanoylglycerol (14-methyl-hexadecanoyl, anteiso-C17) + Diphosphate in the cytosol. anteisoheptadecanoyl-phosphatidate cytidylyltransferase (EC 2.7.7.41), encoded by WP_000813592.1 or ICE_RS15160.
- CDP-1,2-dianteisoheptadecanoylglycerol (14-methyl-hexadecanoyl, anteiso-C17) + Glycerol 3-phosphate → CMP + H+ + Phosphatidylglycerophosphate (14-methyl-hexadecanoyl, anteiso-C17) in the cytosol. anteisoheptadecanoyl-CDPdiacylglycerolsn-glycerol-3-phosphate 3-phosphatidyltransferase (EC 2.7.8.5), encoded by WP_001052977.1 or ICE_RS14965.
- H2O + Phosphatidylglycerophosphate (14-methyl-hexadecanoyl, anteiso-C17) → Phosphatidylglycerol (14-methyl-hexadecanoyl, anteiso-C17) + phosphate in the cytosol. anteisoheptadecanoyl-Phosphatidylglycerophosphate phosphohydrolase (EC 3.1.3.27), encoded by WP_000665103.1 or (ICE_RS07195 or ICE_RS02700 or ICE_RS19855).
- CDP-1,2-dianteisoheptadecanoylglycerol (14-methyl-hexadecanoyl, anteiso-C17) + L-serine → CMP + H+ + Phosphatidylserine (14-methyl-hexadecanoyl, anteiso-C17) in the cytosol. anteisoheptadecanoyl-CDPdiacylglycerol-serine O-phosphatidyltransferase (EC 2.7.8.8), encoded by ICE_RS03320 or ICE_RS01240 or WP_000483075.1 or ICE_RS13565 or WP_000285417.1 or WP_033657499.1.
- H+ + Phosphatidylserine (14-methyl-hexadecanoyl, anteiso-C17) → CO2 + Phosphatidylethanolamine (14-methyl-hexadecanoyl, anteiso-C17) in the cytosol. anteisoheptadecanoyl-phosphatidylserine decarboxylase (EC 4.1.1.65), encoded by WP_001255005.1 or ICE_RS17730.
- H2O + 1,2-dianteisoheptadecanoyl-sn-glycerol 3-phosphate (14-methyl-hexadecanoyl, anteiso-C17) → 1,2-Dianteisoheptadecanoyl-sn-glycerol + phosphate in the cytosol. anteisoheptadecanoyl-phosphatidic acid phosphatase (EC 3.1.3.4), no gene assigned.
- 1,2-Dianteisoheptadecanoyl-sn-glycerol + UDPglucose ⇌ H+ + Monoglucosyl-1,2 dianteisoheptadecanoylglycerol + UDP in the cytosol. anteisoheptadecanoyl-UDP-glucosyltransferase (monoglucosyl), encoded by ICE_RS23925.
- Monoglucosyl-1,2 dianteisoheptadecanoylglycerol + UDPglucose ⇌ Diglucosyl-1,2 dianteisoheptadecanoylglycerol + H+ + UDP in the cytosol. anteisoheptadecanoyl-UDP-glucosyltransferase (diglucosyl), encoded by ICE_RS23925.
- 1,2-Dianteisoheptadecanoyl-sn-glycerol + ATP → ADP + H+ + 1,2-dianteisoheptadecanoyl-sn-glycerol 3-phosphate (14-methyl-hexadecanoyl, anteiso-C17) in the cytosol. anteisoheptadecanoyl-Diacylglycerol kinase (EC 2.7.1.107), encoded by ICE_RS17545 or WP_000085797.1 or WP_000715464.1 or WP_000977679.1.
- Glycerol 3-phosphate + H+ + fa1coa,Iso-C14:0 CoA Isotetradecanoyl-CoA → 1-isotetradecanoyl-sn-glycerol 3-phosphate (12-methyl-tridecanoyl, iso-C14) + CoA in the cytosol. isotetradecanoyl-glycerol-3-phosphate O-acyltransferase (EC 2.3.1.15), encoded by (WP_000258974.1 or WP_000610838.1) or (ICE_RS15315 and ICE_RS14135).